One subsystem of KBase model GCF_000157355.2, a genome-scale metabolic model of Enterococcus casseliflavus EC20: 5 reactions and 2 genes.
The model file names no subsystems; reactions are grouped by the subsystem or pathway that their identifiers have in BiGG, VMH, KEGG or MetaCyc, so a group may be only a fragment of its pathway.

- ATP + Thiamin ⇌ AMP + TPP + H+ in the cytosol. ATP:thiamine diphosphotransferase (EC 2.7.6.2), encoded by ECBG_RS15680.
- Pyruvate + H+ + Glyceraldehyde3-phosphate → CO2 + 1-deoxy-D-xylulose5-phosphate in the cytosol. 1-Deoxy-D-xylulose-5-phosphate pyruvate-lyase (carboxylating) (EC 2.2.1.7), encoded by ECBG_RS12325.
- ATP + H+ + 4-Amino-5-phosphomethyl-2-methylpyrimidine → ADP + 4-Amino-2-methyl-5-diphosphomethylpyrimidine in the cytosol. ATP:4-amino-2-methyl-5-phosphomethylpyrimidine phosphotransferase (EC 2.7.4.7), no gene assigned.
- 4-Methyl-5--2-phosphoethyl-thiazole + 4-Amino-2-methyl-5-diphosphomethylpyrimidine → PPi + Thiamine phosphate in the cytosol. 2-methyl-4-amino-5-hydroxymethylpyrimidine-diphosphate:4-methyl-5-(2-phosphoethyl)-thiazole 2-methyl-4-aminopyridine-5-methenyltransferase (EC 2.5.1.3), no gene assigned.
- ATP + H+ + Thiamine phosphate → ADP + TPP in the cytosol. ATP:thiamin-phosphate phosphotransferase (EC 2.7.4.16), no gene assigned.

Subsystem: Thiamine metabolism